Thiamine metabolism in Arabidopsis thaliana
Subsystem of Model Exported from COBRA Toolbox (emilpaulitz/PCM), a genome-scale metabolic model of Arabidopsis thaliana. It holds 16 reactions and 12 genes.

1. L-cysteine:[enzyme]-cysteine sulfurtransferase (R07460), EC 2.8.1.7
   Cysteine + [Enzyme]-cysteine ⇌ L-Alanine + [Enzyme]-S-sulfanylcysteine  (chloroplast)
   Genes: LOC107790197 or LOC107793129

2. 2-Formamido-5-phospo-ribosyl acetamide cyclo-ligase (FPAL_h), EC 6.3.3.1
   Adenosine 5-triphosphate + 5-phosphoribosyl-N-formyl glycineamidine → Adenosine 5-diphosphate + Orthophosphate + H+, proton + 5-Aminoimidazole ribonucleotide  (chloroplast)
   Genes: LOC107764177 or LOC107798458 or lcl_NW_015882553.1_prot_XP_016438202.1_33889

3. 2-methyl-4-amino-5-hydroxymethylpyrimidine-diphosphate:4-methyl-5-(2-phosphoethyl)-thiazole 2-methyl-4-aminopyridine-5-methenyltransferase (R03223), EC 2.5.1.3
   H+, proton + 4-Amino-5-hydroxymethyl-2-methylpyrimidine diphosphate + 4-Methyl-5-(2-phosphooxyethyl)thiazole → Diphosphate, Pyrophosphate + Thiamin monophosphate  (chloroplast)
   Genes: TH1
   Note: Imported from aragem model, gpr from Uniprot

4. 2-methyl-4-amino-5-hydroxymethylpyrimidine-diphosphate:2-(2-carboxy-4-methylthiazol-5-yl)ethyl phosphate 2-methyl-4-aminopyrimidine-5-methenyltransferase (R10712), EC 2.5.1.3
   4-Amino-5-hydroxymethyl-2-methylpyrimidine diphosphate + 2-(2-Carboxy-4-methylthiazol-5-yl)ethyl phosphate ⇌ CO2, carbon dioxide + Diphosphate, Pyrophosphate + H+, proton + Thiamin monophosphate  (chloroplast)
   Genes: TH1

5. ATP:4-amino-5-hydroxymethyl-2-methylpyrimidine 5-phosphotransferase (R03471), EC 2.7.1.49
   Adenosine 5-triphosphate + H+, proton + 4-Amino-5-hydroxymethyl-2-methylpyrimidine → Adenosine 5-diphosphate + 4-Amino-2-methyl-5-(phosphooxymethyl)pyrimidine  (chloroplast)
   Genes: TH1
   Note: Imported from aragem model, gpr from Uniprot

6. ATP:4-amino-2-methyl-5-phosphomethylpyrimidine phosphotransferase (R04509), EC 2.7.4.7
   Adenosine 5-triphosphate + 4-Amino-2-methyl-5-(phosphooxymethyl)pyrimidine → Adenosine 5-diphosphate + 2 H+, proton + 4-Amino-5-hydroxymethyl-2-methylpyrimidine diphosphate  (chloroplast)
   Genes: A0A0B2SKQ5
   Note: Imported from aragem model, gpr from Uniprot

7. 5-amino-1-(5-phospho-D-ribosyl)imidazole formate-lyase (decarboxylating, 4-amino-2-methyl-5-phosphomethylpyrimidine-forming) (R03472), EC 4.1.99.17
   S-Adenosylmethionine + 5-Aminoimidazole ribonucleotide ⇌ Formate + L-Methionine + H+, proton + 5'-Deoxyadenosine + 4-Amino-2-methyl-5-(phosphooxymethyl)pyrimidine + CO  (chloroplast)
   Genes: THIC

8. NAD+:glycine ADP-D-ribosyltransferase (dehydroalanine-producing) (R10685), EC 2.4.2.60
   NAD+ + Glycine + H+, proton + [Protein]-L-cysteine → 3 H2O, water + ADP-5-ethyl-4-methylthiazole-2-carboxylate + Nicotinamide + [Protein]-dehydroalanine  (chloroplast)
   Genes: THI1

9. thiamin monophosphate phosphohydrolase (R02135), EC 3.1.3.1, 3.1.3.100, 3.1.3.2
   H2O, water + Thiamin monophosphate → Orthophosphate + Thiamine  (chloroplast)
   Note: Imported from aragem model, gpr from Uniprot

10. ATP:thiamine diphosphotransferase (R00619), EC 2.7.6.2
   Adenosine 5-triphosphate + Thiamine → Adenosine 5-monophosphate + ThPP, Thiamine pyrophosphate + H+, proton  (chloroplast)
   Genes: GRMZM2G031461_T01.CDS
   Note: Evidence and GPR from Uniprot or BRENDA

11. R10711
   H2O, water + ADP-5-ethyl-4-methylthiazole-2-carboxylate ⇌ Adenosine 5-monophosphate + 2 H+, proton + 2-(2-Carboxy-4-methylthiazol-5-yl)ethyl phosphate  (chloroplast)
   Genes: THI1

12. unknown reaction; added to make thiamine phostphate biosynthesis possible (protCysRec_h)
   H+, proton + Hydrosulfide + [Protein]-dehydroalanine → [Protein]-L-cysteine  (chloroplast)

13. thiamin diphosphate phosphohydrolase (R00615), EC 3.6.1.15
   H2O, water + ThPP, Thiamine pyrophosphate ⇌ Orthophosphate + H+, proton + Thiamin monophosphate  (chloroplast)
   Genes: unknown gene
   Note: Enzyme unknown. Rxn required for thiamine metabolism

14. ATP:thiamin-phosphate phosphotransferase (R00617), EC 2.7.4.16
   Adenosine 5-triphosphate + Thiamin monophosphate → Adenosine 5-diphosphate + ThPP, Thiamine pyrophosphate  (chloroplast)
   Genes: unknown gene
   Note: Evidence and GPR from Uniprot or BRENDA

15. thiamin hydrolase (R02133), EC 3.5.99.2
   H2O, water + Thiamine → H+, proton + 4-Amino-5-hydroxymethyl-2-methylpyrimidine + 5-(2-Hydroxyethyl)-4-methylthiazole  (chloroplast)
   Genes: unknown gene
   Note: Evidence and GPR from Uniprot or BRENDA

16. ATP:4-methyl-5-(2-hydroxyethyl)thiazole 2-phosphotransferase (R04448), EC 2.7.1.50
   Adenosine 5-triphosphate + 5-(2-Hydroxyethyl)-4-methylthiazole → Adenosine 5-diphosphate + H+, proton + 4-Methyl-5-(2-phosphooxyethyl)thiazole  (chloroplast)
   Genes: GRMZM2G018375_T01.CDS or GRMZM2G018375_T02.CDS
   Note: Evidence and GPR from Uniprot or BRENDA